A KEGG organism pathway
Organism: Metallosphaera sedula DSM 5348 (Prokaryotes > Archaea > Thermoproteota > Metallosphaera) (part 1 of 5)
Genes are placed on KEGG's reference pathway by orthology. The organism may not use every step.

Reaction sequence 1
1) Acetyl-CoA <=> Malonyl-CoA. ATP + Acetyl-CoA + HCO3- <=> ADP + Orthophosphate + Malonyl-CoA (R00742, EC 6.4.1.2). Catalysed by acetyl-CoA/propionyl-CoA carboxylase: Msed_0147; acetyl-CoA/propionyl-CoA carboxylase: Msed_1375; biotin carboxyl carrier protein: Msed_0148.
2) Malonyl-CoA <=> 3-Oxopropanoate. 3-Oxopropanoate + CoA + NADP+ <=> Malonyl-CoA + NADPH + H+ (R00740, EC 1.2.1.75). Catalysed by malonyl-CoA/succinyl-CoA reductase (NADPH): Msed_0709.
3) 3-Oxopropanoate <=> 3-Hydroxypropanoate. 3-Hydroxypropanoate + NADP+ <=> 3-Oxopropanoate + NADPH + H+ (R09289, EC 1.1.1.298). Catalysed by 3-hydroxypropionate dehydrogenase (NADP+): Msed_1993.
4) 3-Hydroxypropanoate <=> 3-Hydroxypropionyl-CoA. 3-Hydroxypropionyl-CoA + Diphosphate + AMP <=> 3-Hydroxypropanoate + CoA + ATP (R09286, EC 6.2.1.36). Catalysed by 3-hydroxypropionyl-coenzyme A synthetase: Msed_1456.
5) 3-Hydroxypropionyl-CoA <=> Propenoyl-CoA. 3-Hydroxypropionyl-CoA <=> Propenoyl-CoA + H2O (R03045, EC 4.2.1.116, 4.2.1.17). Catalysed by enoyl-CoA hydratase: Msed_0384; 3-hydroxypropionyl-coenzyme A dehydratase: Msed_2001.
6) Propenoyl-CoA <=> Propanoyl-CoA. Propanoyl-CoA + NADP+ <=> Propenoyl-CoA + NADPH + H+ (R00919, EC 1.3.1.84). Catalysed by acryloyl-coenzyme A reductase: Msed_1426.
7) Propanoyl-CoA <=> (S)-Methylmalonyl-CoA. ATP + Propanoyl-CoA + HCO3- <=> ADP + Orthophosphate + (S)-Methylmalonyl-CoA (R01859, EC 6.4.1.3). Catalysed by acetyl-CoA/propionyl-CoA carboxylase: Msed_0147; acetyl-CoA/propionyl-CoA carboxylase: Msed_1375; biotin carboxyl carrier protein: Msed_0148.
8) (S)-Methylmalonyl-CoA <=> (R)-Methylmalonyl-CoA. (R)-Methylmalonyl-CoA <=> (S)-Methylmalonyl-CoA (R02765, EC 5.1.99.1). Catalysed by methylmalonyl-CoA/ethylmalonyl-CoA epimerase: Msed_0639.
9) (R)-Methylmalonyl-CoA <=> Succinyl-CoA (R00833, EC 5.4.99.2). Catalysed by methylmalonyl-CoA mutase, N-terminal domain: Msed_0638; methylmalonyl-CoA mutase, C-terminal domain: Msed_2055.
10) Succinyl-CoA <=> Succinate semialdehyde. Succinyl-CoA + NADPH + H+ <=> Succinate semialdehyde + NADP+ + CoA (R09280, EC 1.2.1.76). Catalysed by malonyl-CoA/succinyl-CoA reductase (NADPH): Msed_0709; succinyl-CoA reductase: Msed_1119, Msed_1774.
11) Succinate semialdehyde <=> 4-Hydroxybutanoic acid. 4-Hydroxybutanoic acid + NADP+ <=> Succinate semialdehyde + H+ + NADPH (R09281, EC 1.1.1.-). Catalysed by succinate semialdehyde reductase (NADPH): Msed_1424.
12) 4-Hydroxybutanoic acid <=> 4-Hydroxybutyryl-CoA. 4-Hydroxybutanoic acid + ATP + CoA <=> 4-Hydroxybutyryl-CoA + AMP + Diphosphate (R09279, EC 6.2.1.40). Catalysed by 4-hydroxybutyrate---CoA ligase (AMP-forming): Msed_0406; 4-hydroxybutyrate---CoA ligase (AMP-forming): Msed_1422; 4-hydroxybutyrate---CoA ligase (AMP-forming): Msed_0394.
13) 4-Hydroxybutyryl-CoA <=> Crotonoyl-CoA. 4-Hydroxybutyryl-CoA <=> Crotonoyl-CoA + H2O (R10782, EC 4.2.1.120). Catalysed by 4-hydroxybutyryl-CoA dehydratase / vinylacetyl-CoA-Delta-isomerase: Msed_1220, Msed_1321.
14) Crotonoyl-CoA <=> (S)-3-Hydroxybutanoyl-CoA. (S)-3-Hydroxybutanoyl-CoA <=> Crotonoyl-CoA + H2O (R03026, EC 4.2.1.17). Catalysed by enoyl-CoA hydratase: Msed_0384; enoyl-CoA hydratase / 3-hydroxyacyl-CoA dehydrogenase: Msed_0389, Msed_0399, Msed_1423.
15) (S)-3-Hydroxybutanoyl-CoA <=> Acetoacetyl-CoA. (S)-3-Hydroxybutanoyl-CoA + NAD+ <=> Acetoacetyl-CoA + NADH + H+ (R01975, EC 1.1.1.35). Catalysed by enoyl-CoA hydratase / 3-hydroxyacyl-CoA dehydrogenase: Msed_0389, Msed_0399, Msed_1423.
16) Acetoacetyl-CoA <=> Acetyl-CoA. 2 Acetyl-CoA <=> CoA + Acetoacetyl-CoA (R00238, EC 2.3.1.9). Catalysed by acetyl-CoA C-acetyltransferase: Msed_0270, Msed_0271, Msed_0386, Msed_0396, Msed_0656, Msed_1290, Msed_1647.

Reaction sequence 2
1) Acetyl-CoA <=> Pyruvate. 2 Reduced ferredoxin + Acetyl-CoA + CO2 + 2 H+ <=> 2 Oxidized ferredoxin + Pyruvate + CoA (R01196, EC 1.2.7.1, 1.2.7.11). Catalysed by pyruvate ferredoxin oxidoreductase alpha subunit: Msed_0308, Msed_0509, Msed_1200; pyruvate ferredoxin oxidoreductase beta subunit: Msed_0309, Msed_0510, Msed_1199; pyruvate ferredoxin oxidoreductase delta subunit: Msed_0307, Msed_0508, Msed_1201; pyruvate ferredoxin oxidoreductase gamma subunit: Msed_0306, Msed_0507; 2-oxoglutarate/2-oxoacid ferredoxin oxidoreductase subunit alpha: Msed_0525; 2-oxoglutarate/2-oxoacid ferredoxin oxidoreductase subunit beta: Msed_0524.
2) Pyruvate <=> Phosphoenolpyruvate. ATP + Pyruvate + H2O <=> AMP + Phosphoenolpyruvate + Orthophosphate (R00199, EC 2.7.9.2). Catalysed by pyruvate, water dikinase: Msed_0431, Msed_1694.
3) Phosphoenolpyruvate <=> Oxaloacetate. Orthophosphate + Oxaloacetate <=> H2O + Phosphoenolpyruvate + CO2 (R00345, EC 4.1.1.31). Catalysed by phosphoenolpyruvate carboxylase: Msed_0756.
4) Oxaloacetate <=> (S)-Malate. (S)-Malate + NAD+ <=> Oxaloacetate + NADH + H+ (R00342, EC 1.1.1.37). Catalysed by malate dehydrogenase: Msed_0455.
5) (S)-Malate <=> Fumarate. (S)-Malate <=> Fumarate + H2O (R01082, EC 4.2.1.2). Catalysed by fumarate hydratase subunit alpha: Msed_1116; fumarate hydratase subunit beta: Msed_1115; fumarate hydratase, class II: Msed_1462.
6) Fumarate <=> Succinate. Quinone + Succinate <=> Hydroquinone + Fumarate (R02164, EC 1.3.5.1). Catalysed by succinate dehydrogenase flavoprotein subunit: Msed_0677, Msed_1114; succinate dehydrogenase iron-sulfur subunit: Msed_0676; succinate dehydrogenase cytochrome b subunit: Msed_0675, Msed_1113; succinate dehydrogenase membrane anchor subunit: Msed_1112; succinate dehydrogenase subunit D: Msed_0674.
7) Succinate <=> Succinyl-CoA. ATP + Succinate + CoA <=> ADP + Orthophosphate + Succinyl-CoA (R00405, EC 6.2.1.5). Catalysed by succinyl-CoA synthetase alpha subunit: Msed_1581; succinyl-CoA synthetase beta subunit: Msed_1582.
8) Succinyl-CoA <=> Succinate semialdehyde. Reaction R09280 (Msed_0709, Msed_1119, Msed_1774), as in step 10 of reaction sequence 1.
9) Succinate semialdehyde <=> 4-Hydroxybutanoic acid. Reaction R09281 (Msed_1424), as in step 11 of reaction sequence 1.
10) 4-Hydroxybutanoic acid <=> 4-Hydroxybutyryl-CoA. Reaction R09279 (Msed_0406, Msed_1422, Msed_0394), as in step 12 of reaction sequence 1.
11) 4-Hydroxybutyryl-CoA <=> Crotonoyl-CoA. Reaction R10782 (Msed_1220, Msed_1321), as in step 13 of reaction sequence 1.
12) Crotonoyl-CoA <=> (S)-3-Hydroxybutanoyl-CoA. Reaction R03026 (Msed_0384, Msed_0389, Msed_0399, Msed_1423), as in step 14 of reaction sequence 1.
13) (S)-3-Hydroxybutanoyl-CoA <=> Acetoacetyl-CoA. Reaction R01975 (Msed_0389, Msed_0399, Msed_1423), as in step 15 of reaction sequence 1.
14) Acetoacetyl-CoA <=> Acetyl-CoA. Reaction R00238 (Msed_0270, Msed_0271, Msed_0386, Msed_0396, Msed_0656, Msed_1290, Msed_1647), as in step 16 of reaction sequence 1.

Reaction sequence 3 (genes listed for only part of it)
1) Acetyl-CoA + Oxaloacetate <=> Citrate. Citrate + CoA <=> Acetyl-CoA + H2O + Oxaloacetate (R00351, EC 2.3.3.1, 2.3.3.5). Catalysed by citrate synthase: Msed_0281; 2-methylcitrate synthase: Msed_1522.
2) Citrate <=> Isocitrate. Citrate <=> cis-Aconitate + H2O (R01325, EC 4.2.1.3). Catalysed by aconitate hydratase: Msed_1467. Then: Isocitrate <=> cis-Aconitate + H2O (R01900, EC 4.2.1.3). Catalysed by aconitate hydratase: Msed_1467. Alternatively: Citrate <=> Isocitrate (R01324, EC 4.2.1.3). Catalysed by aconitate hydratase: Msed_1467.
3) Isocitrate <=> 2-Oxoglutarate. Isocitrate + NADP+ <=> Oxalosuccinate + NADPH + H+ (R01899, EC 1.1.1.42). Catalysed by isocitrate dehydrogenase: Msed_0703. Then: Oxalosuccinate <=> 2-Oxoglutarate + CO2 (R00268, EC 1.1.1.42). Catalysed by isocitrate dehydrogenase: Msed_0703. Alternatively: Isocitrate + NADP+ <=> 2-Oxoglutarate + CO2 + NADPH + H+ (R00267, EC 1.1.1.42). Catalysed by isocitrate dehydrogenase: Msed_0703.
4) 2-Oxoglutarate + Enzyme N6-(lipoyl)lysine => [Dihydrolipoyllysine-residue succinyltransferase] S-succinyldihydrolipoyllysine. Reaction R00621 then R03316 or R01700. No gene is listed for this step.
5) [Dihydrolipoyllysine-residue succinyltransferase] S-succinyldihydrolipoyllysine => Succinyl-CoA + Enzyme N6-(dihydrolipoyl)lysine. Reaction R02570. No gene is listed for this step.
6) Enzyme N6-(dihydrolipoyl)lysine <=> Enzyme N6-(lipoyl)lysine. Enzyme N6-(dihydrolipoyl)lysine + NAD+ <=> Enzyme N6-(lipoyl)lysine + NADH + H+ (R07618, EC 1.8.1.4). Catalysed by dihydrolipoyl dehydrogenase: Msed_1091, Msed_1551, Msed_1971, Msed_2009.
- Alternative to steps 4-5: 2-Oxoglutarate <=> Succinyl-CoA. 2 Reduced ferredoxin + Succinyl-CoA + CO2 + 2 H+ <=> 2 Oxidized ferredoxin + 2-Oxoglutarate + CoA (R01197, EC 1.2.7.11, 1.2.7.3). Catalysed by 2-oxoglutarate/2-oxoacid ferredoxin oxidoreductase subunit alpha: Msed_0525; 2-oxoglutarate/2-oxoacid ferredoxin oxidoreductase subunit beta: Msed_0524.
7) Succinyl-CoA <=> Succinate. Reaction R00405 (Msed_1581, Msed_1582), as in step 7 of reaction sequence 2. Alternatively: Succinyl-CoA + Acetate <=> Acetyl-CoA + Succinate (R10343, EC 2.8.3.18). Catalysed by succinyl-CoA:acetate CoA-transferase: Msed_1217.
8) Succinate <=> Fumarate. Reaction R02164 (Msed_0677, Msed_1114, Msed_0676, Msed_0675, Msed_1113, Msed_1112, Msed_0674), as in step 6 of reaction sequence 2.
9) Fumarate <=> (S)-Malate. Reaction R01082 (Msed_1116, Msed_1115, Msed_1462), as in step 5 of reaction sequence 2.
10) (S)-Malate <=> Oxaloacetate. Reaction R00342 (Msed_0455), as in step 4 of reaction sequence 2.

Reaction sequence 4
1) Oxaloacetate <=> Phosphoenolpyruvate. GTP + Oxaloacetate <=> GDP + Phosphoenolpyruvate + CO2 (R00431, EC 4.1.1.32). Catalysed by phosphoenolpyruvate carboxykinase (GTP): Msed_1452. Alternatively: ITP + Oxaloacetate <=> IDP + Phosphoenolpyruvate + CO2 (R00726, EC 4.1.1.32). Catalysed by phosphoenolpyruvate carboxykinase (GTP): Msed_1452.
2) Phosphoenolpyruvate <=> 2-Phospho-D-glycerate. 2-Phospho-D-glycerate <=> Phosphoenolpyruvate + H2O (R00658, EC 4.2.1.11). Catalysed by enolase 1/2/3: Msed_1668.
3) 2-Phospho-D-glycerate <=> 3-Phospho-D-glycerate (R01518, EC 5.4.2.11, 5.4.2.12). Catalysed by 2,3-bisphosphoglycerate-dependent phosphoglycerate mutase: Msed_0773; 2,3-bisphosphoglycerate-independent phosphoglycerate mutase: Msed_2238.
4) 3-Phospho-D-glycerate <=> 3-Phospho-D-glyceroyl phosphate. ATP + 3-Phospho-D-glycerate <=> ADP + 3-Phospho-D-glyceroyl phosphate (R01512, EC 2.7.2.3). Catalysed by phosphoglycerate kinase: Msed_1653.
5) 3-Phospho-D-glyceroyl phosphate <=> D-Glyceraldehyde 3-phosphate. D-Glyceraldehyde 3-phosphate + Orthophosphate + NAD+ <=> 3-Phospho-D-glyceroyl phosphate + NADH + H+ (R01061, EC 1.2.1.59). Catalysed by glyceraldehyde-3-phosphate dehydrogenase (NAD(P)+) (phosphorylating): Msed_1652. Alternatively: D-Glyceraldehyde 3-phosphate + Orthophosphate + NADP+ <=> 3-Phospho-D-glyceroyl phosphate + NADPH + H+ (R01063, EC 1.2.1.59). Catalysed by glyceraldehyde-3-phosphate dehydrogenase (NAD(P)+) (phosphorylating): Msed_1652.
6) D-Glyceraldehyde 3-phosphate <=> Glycerone phosphate (R01015, EC 5.3.1.1). Catalysed by triosephosphate isomerase (TIM): Msed_1451.
7) Glycerone phosphate + D-Glyceraldehyde 3-phosphate <=> D-Fructose 1,6-bisphosphate. D-Fructose 1,6-bisphosphate <=> Glycerone phosphate + D-Glyceraldehyde 3-phosphate (R01068, EC 4.1.2.13). Catalysed by fructose 1,6-bisphosphate aldolase/phosphatase: Msed_2259; fructose-bisphosphate aldolase, class I: Msed_0237.
8) D-Fructose 1,6-bisphosphate <=> D-Fructose 6-phosphate. D-Fructose 1,6-bisphosphate + H2O <=> D-Fructose 6-phosphate + Orthophosphate (R00762, EC 3.1.3.11). Catalysed by fructose 1,6-bisphosphate aldolase/phosphatase: Msed_2259.

Reaction sequence 5
1) ADP <=> dADP. dADP + Thioredoxin disulfide + H2O <=> Thioredoxin + ADP (R02017, EC 1.17.4.1). Catalysed by ribonucleoside-diphosphate reductase alpha chain: Msed_1716; ribonucleoside-diphosphate reductase beta chain: Msed_1317.
2) dADP <=> dATP. ATP + dADP <=> ADP + dATP (R01137, EC 2.7.4.6). Catalysed by nucleoside-diphosphate kinase: Msed_0029.
3) New starting compound: GDP <=> dGDP. dGDP + Thioredoxin disulfide + H2O <=> GDP + Thioredoxin (R02019, EC 1.17.4.1). Catalysed by ribonucleoside-diphosphate reductase alpha chain: Msed_1716; ribonucleoside-diphosphate reductase beta chain: Msed_1317.
4) dGDP <=> dGTP. ATP + dGDP <=> ADP + dGTP (R01857, EC 2.7.4.6). Catalysed by nucleoside-diphosphate kinase: Msed_0029.
5) New starting compound: CDP <=> dCDP. dCDP + Thioredoxin disulfide + H2O <=> Thioredoxin + CDP (R02024, EC 1.17.4.1). Catalysed by ribonucleoside-diphosphate reductase alpha chain: Msed_1716; ribonucleoside-diphosphate reductase beta chain: Msed_1317.
6) dCDP <=> dCTP. ATP + dCDP <=> ADP + dCTP (R02326, EC 2.7.4.6). Catalysed by nucleoside-diphosphate kinase: Msed_0029.
7) New starting compound: UDP <=> dUDP. dUDP + Thioredoxin disulfide + H2O <=> Thioredoxin + UDP (R02018, EC 1.17.4.1). Catalysed by ribonucleoside-diphosphate reductase alpha chain: Msed_1716; ribonucleoside-diphosphate reductase beta chain: Msed_1317.
8) dUDP <=> dUTP. ATP + dUDP <=> ADP + dUTP (R02331, EC 2.7.4.6). Catalysed by nucleoside-diphosphate kinase: Msed_0029.

Reaction sequence 6
1) D-Gluconic acid <=> 2-Dehydro-3-deoxy-D-gluconate. D-Gluconic acid <=> 2-Dehydro-3-deoxy-D-gluconate + H2O (R01538, EC 4.2.1.140). Catalysed by gluconate/galactonate dehydratase: Msed_1303.
2) 2-Dehydro-3-deoxy-D-gluconate <=> 2-Dehydro-3-deoxy-6-phospho-D-gluconate. ATP + 2-Dehydro-3-deoxy-D-gluconate <=> ADP + 2-Dehydro-3-deoxy-6-phospho-D-gluconate (R01541, EC 2.7.1.178). Catalysed by 2-dehydro-3-deoxyglucono/galactono-kinase: Msed_1297.
3) 2-Dehydro-3-deoxy-6-phospho-D-gluconate <=> D-Glyceraldehyde 3-phosphate + Pyruvate (R05605, EC 4.1.2.55). Catalysed by 2-dehydro-3-deoxy-phosphogluconate/2-dehydro-3-deoxy-6-phosphogalactonate aldolase: Msed_1296.
4) New starting compound: D-Galactonate <=> 2-Dehydro-3-deoxy-D-galactonate. D-Galactonate <=> 2-Dehydro-3-deoxy-D-galactonate + H2O (R03033, EC 4.2.1.140). Catalysed by gluconate/galactonate dehydratase: Msed_1303.
5) 2-Dehydro-3-deoxy-D-galactonate <=> 2-Dehydro-3-deoxy-6-phospho-D-galactonate. ATP + 2-Dehydro-3-deoxy-D-galactonate <=> ADP + 2-Dehydro-3-deoxy-6-phospho-D-galactonate (R03387, EC 2.7.1.178). Catalysed by 2-dehydro-3-deoxyglucono/galactono-kinase: Msed_1297.
6) 2-Dehydro-3-deoxy-6-phospho-D-galactonate <=> D-Glyceraldehyde 3-phosphate. 2-Dehydro-3-deoxy-6-phospho-D-galactonate <=> Pyruvate + D-Glyceraldehyde 3-phosphate (R01064, EC 4.1.2.55). Catalysed by 2-dehydro-3-deoxy-phosphogluconate/2-dehydro-3-deoxy-6-phosphogalactonate aldolase: Msed_1296.
7) D-Glyceraldehyde 3-phosphate <=> 3-Phospho-D-glycerate. D-Glyceraldehyde 3-phosphate + NADP+ + H2O <=> 3-Phospho-D-glycerate + NADPH + H+ (R01058, EC 1.2.1.90). Catalysed by glyceraldehyde-3-phosphate dehydrogenase [NAD(P)+]: Msed_1298. Alternatively: D-Glyceraldehyde 3-phosphate + NAD+ + H2O <=> 3-Phospho-D-glycerate + NADH + H+ (R10860, EC 1.2.1.90). Catalysed by glyceraldehyde-3-phosphate dehydrogenase [NAD(P)+]: Msed_1298.

Reaction sequence 7
1) Phosphoenolpyruvate + D-Erythrose 4-phosphate <=> 2-Dehydro-3-deoxy-D-arabino-heptonate 7-phosphate. Phosphoenolpyruvate + D-Erythrose 4-phosphate + H2O <=> 2-Dehydro-3-deoxy-D-arabino-heptonate 7-phosphate + Orthophosphate (R01826, EC 2.5.1.54). Catalysed by 3-deoxy-7-phosphoheptulonate synthase: Msed_1876.
2) 2-Dehydro-3-deoxy-D-arabino-heptonate 7-phosphate <=> 3-Dehydroquinate. 2-Dehydro-3-deoxy-D-arabino-heptonate 7-phosphate <=> 3-Dehydroquinate + Orthophosphate (R03083, EC 4.2.3.4). Catalysed by 3-dehydroquinate synthase: Msed_1875.
3) 3-Dehydroquinate <=> 3-Dehydroshikimate. 3-Dehydroquinate <=> 3-Dehydroshikimate + H2O (R03084, EC 4.2.1.10). Catalysed by 3-dehydroquinate dehydratase I: Msed_1870.
4) 3-Dehydroshikimate <=> Shikimate. Shikimate + NADP+ <=> 3-Dehydroshikimate + NADPH + H+ (R02413, EC 1.1.1.25). Catalysed by shikimate dehydrogenase: Msed_1874.
5) Shikimate <=> Shikimate 3-phosphate. ATP + Shikimate <=> ADP + Shikimate 3-phosphate (R02412, EC 2.7.1.71). Catalysed by shikimate kinase: Msed_1872.
6) Shikimate 3-phosphate <=> 5-O-(1-Carboxyvinyl)-3-phosphoshikimate. Phosphoenolpyruvate + Shikimate 3-phosphate <=> Orthophosphate + 5-O-(1-Carboxyvinyl)-3-phosphoshikimate (R03460, EC 2.5.1.19). Catalysed by 3-phosphoshikimate 1-carboxyvinyltransferase: Msed_1871.
7) 5-O-(1-Carboxyvinyl)-3-phosphoshikimate <=> Chorismate. 5-O-(1-Carboxyvinyl)-3-phosphoshikimate <=> Chorismate + Orthophosphate (R01714, EC 4.2.3.5). Catalysed by chorismate synthase: Msed_1873.

Reaction sequence 8
1) Acetyl-CoA <=> Acetoacetyl-CoA. Reaction R00238 (Msed_0270, Msed_0271, Msed_0386, Msed_0396, Msed_0656, Msed_1290, Msed_1647), as in step 16 of reaction sequence 1.
2) Acetoacetyl-CoA + Acetyl-CoA <=> (S)-3-Hydroxy-3-methylglutaryl-CoA. (S)-3-Hydroxy-3-methylglutaryl-CoA + CoA <=> Acetyl-CoA + H2O + Acetoacetyl-CoA (R01978, EC 2.3.3.10). Catalysed by hydroxymethylglutaryl-CoA synthase: Msed_1646.
3) (S)-3-Hydroxy-3-methylglutaryl-CoA <=> (R)-Mevalonate. (R)-Mevalonate + CoA + 2 NADP+ <=> (S)-3-Hydroxy-3-methylglutaryl-CoA + 2 NADPH + 2 H+ (R02082, EC 1.1.1.34). Catalysed by hydroxymethylglutaryl-CoA reductase (NADPH): Msed_1649.
4) (R)-Mevalonate <=> (R)-5-Phosphomevalonate. ATP + (R)-Mevalonate <=> ADP + (R)-5-Phosphomevalonate (R02245, EC 2.7.1.36). Catalysed by mevalonate kinase: Msed_1602.
5) (R)-5-Phosphomevalonate <=> (R)-5-Diphosphomevalonate. ATP + (R)-5-Phosphomevalonate <=> ADP + (R)-5-Diphosphomevalonate (R03245, EC 2.7.4.2). Catalysed by phosphomevalonate kinase: Msed_1575.
6) (R)-5-Diphosphomevalonate <=> Isopentenyl diphosphate. ATP + (R)-5-Diphosphomevalonate <=> ADP + Orthophosphate + Isopentenyl diphosphate + CO2 (R01121, EC 4.1.1.33). Catalysed by diphosphomevalonate decarboxylase: Msed_1576.
7) Isopentenyl diphosphate <=> Dimethylallyl diphosphate (R01123, EC 5.3.3.2). Catalysed by isopentenyl-diphosphate Delta-isomerase: Msed_2136.

Reaction sequence 9 (genes listed for only part of it)
1) Oxaloacetate + Propanoyl-CoA <=> 2-Methylcitrate. 2-Methylcitrate + CoA <=> Propanoyl-CoA + Oxaloacetate + H2O (R00931, EC 2.3.3.5). Catalysed by 2-methylcitrate synthase: Msed_1522.
2) 2-Methylcitrate <=> 2-Methyl-trans-aconitate. Reaction R11263. No gene is listed for this step.
3) 2-Methyl-trans-aconitate <=> (Z)-But-2-ene-1,2,3-tricarboxylate. Reaction R11264. No gene is listed for this step.
- Alternative to steps 2-3: 2-Methylcitrate <=> (Z)-But-2-ene-1,2,3-tricarboxylate. 2-Methylcitrate <=> (Z)-But-2-ene-1,2,3-tricarboxylate + H2O (R04424, EC 4.2.1.79). Catalysed by 2-methylcitrate dehydratase: Msed_0278.
4) (Z)-But-2-ene-1,2,3-tricarboxylate <=> (2S,3R)-3-Hydroxybutane-1,2,3-tricarboxylate. (2S,3R)-3-Hydroxybutane-1,2,3-tricarboxylate <=> (Z)-But-2-ene-1,2,3-tricarboxylate + H2O (R04425, EC 4.2.1.99). Catalysed by aconitate hydratase A / 2-methylisocitrate dehydratase: Msed_1467.
5) (2S,3R)-3-Hydroxybutane-1,2,3-tricarboxylate <=> Succinate. (2S,3R)-3-Hydroxybutane-1,2,3-tricarboxylate <=> Pyruvate + Succinate (R00409, EC 4.1.3.30). Catalysed by methylisocitrate lyase: Msed_0279.
6) Succinate <=> Fumarate. Reaction R02164 (Msed_0677, Msed_1114, Msed_0676, Msed_0675, Msed_1113, Msed_1112, Msed_0674), as in step 6 of reaction sequence 2.
7) Fumarate <=> (S)-Malate. Reaction R01082 (Msed_1116, Msed_1115, Msed_1462), as in step 5 of reaction sequence 2.
8) (S)-Malate <=> Oxaloacetate. Reaction R00342 (Msed_0455), as in step 4 of reaction sequence 2.

Reaction sequence 10
1) Chorismate <=> Anthranilate. Chorismate + Ammonia <=> Anthranilate + Pyruvate + H2O (R00985, EC 4.1.3.27). Catalysed by anthranilate synthase component I: Msed_1687; anthranilate synthase component II: Msed_1686. Alternatively: Chorismate + L-Glutamine <=> Anthranilate + Pyruvate + L-Glutamate (R00986, EC 4.1.3.27). Catalysed by anthranilate synthase component I: Msed_1687; anthranilate synthase component II: Msed_1686.
2) Anthranilate <=> N-(5-Phospho-D-ribosyl)anthranilate. N-(5-Phospho-D-ribosyl)anthranilate + Diphosphate <=> Anthranilate + 5-Phospho-alpha-D-ribose 1-diphosphate (R01073, EC 2.4.2.18). Catalysed by anthranilate phosphoribosyltransferase: Msed_1689.
3) N-(5-Phospho-D-ribosyl)anthranilate <=> 1-(2-Carboxyphenylamino)-1-deoxy-D-ribulose 5-phosphate (R03509, EC 5.3.1.24). Catalysed by phosphoribosylanthranilate isomerase: Msed_1688; phosphoribosyl isomerase A: Msed_1944.
4) 1-(2-Carboxyphenylamino)-1-deoxy-D-ribulose 5-phosphate <=> Indoleglycerol phosphate. 1-(2-Carboxyphenylamino)-1-deoxy-D-ribulose 5-phosphate <=> Indoleglycerol phosphate + CO2 + H2O (R03508, EC 4.1.1.48). Catalysed by indole-3-glycerol phosphate synthase: Msed_1685.
5) Indoleglycerol phosphate <=> L-Tryptophan. L-Serine + Indoleglycerol phosphate <=> L-Tryptophan + D-Glyceraldehyde 3-phosphate + H2O (R02722, EC 4.2.1.20). Catalysed by tryptophan synthase alpha chain: Msed_1690; tryptophan synthase beta chain: Msed_1691.

Reaction sequence 11
1) L-Glutamine <=> Carbamoyl phosphate. 2 ATP + L-Glutamine + HCO3- + H2O <=> 2 ADP + Orthophosphate + L-Glutamate + Carbamoyl phosphate (R00575, EC 6.3.5.5). Catalysed by carbamoyl-phosphate synthase large subunit: Msed_1990; carbamoyl-phosphate synthase small subunit: Msed_1989.
2) Carbamoyl phosphate <=> N-Carbamoyl-L-aspartate. Carbamoyl phosphate + L-Aspartate <=> Orthophosphate + N-Carbamoyl-L-aspartate (R01397, EC 2.1.3.2). Catalysed by aspartate carbamoyltransferase catalytic subunit: Msed_1964; aspartate carbamoyltransferase regulatory subunit: Msed_1963.
3) N-Carbamoyl-L-aspartate <=> (S)-Dihydroorotate. (S)-Dihydroorotate + H2O <=> N-Carbamoyl-L-aspartate (R01993, EC 3.5.2.3). Catalysed by dihydroorotase: Msed_1961.
4) (S)-Dihydroorotate <=> Orotate. (S)-Dihydroorotate + Fumarate <=> Orotate + Succinate (R01867, EC 1.3.98.1). Catalysed by dihydroorotate dehydrogenase (fumarate): Msed_1960.
5) Orotate + 5-Phospho-alpha-D-ribose 1-diphosphate <=> Orotidine 5'-phosphate. Orotidine 5'-phosphate + Diphosphate <=> Orotate + 5-Phospho-alpha-D-ribose 1-diphosphate (R01870, EC 2.4.2.10). Catalysed by orotate phosphoribosyltransferase: Msed_1965.
6) Orotidine 5'-phosphate <=> UMP. Orotidine 5'-phosphate <=> UMP + CO2 (R00965, EC 4.1.1.23). Catalysed by orotidine-5'-phosphate decarboxylase: Msed_1966.

Reaction sequence 12
1) L-Aspartate <=> 4-Phospho-L-aspartate. ATP + L-Aspartate <=> ADP + 4-Phospho-L-aspartate (R00480, EC 2.7.2.4). Catalysed by aspartate kinase: Msed_1699.
2) 4-Phospho-L-aspartate <=> L-Aspartate 4-semialdehyde. L-Aspartate 4-semialdehyde + Orthophosphate + NADP+ <=> 4-Phospho-L-aspartate + NADPH + H+ (R02291, EC 1.2.1.11). Catalysed by aspartate-semialdehyde dehydrogenase: Msed_1700.
3) L-Aspartate 4-semialdehyde <=> L-Homoserine. L-Homoserine + NAD+ <=> L-Aspartate 4-semialdehyde + NADH + H+ (R01773, EC 1.1.1.3). Catalysed by homoserine dehydrogenase: Msed_2003. Alternatively: L-Homoserine + NADP+ <=> L-Aspartate 4-semialdehyde + NADPH + H+ (R01775, EC 1.1.1.3). Catalysed by homoserine dehydrogenase: Msed_2003.
4) L-Homoserine <=> O-Phospho-L-homoserine. ATP + L-Homoserine <=> ADP + O-Phospho-L-homoserine (R01771, EC 2.7.1.39). Catalysed by homoserine kinase: Msed_0672.
5) O-Phospho-L-homoserine <=> L-Threonine. O-Phospho-L-homoserine + H2O <=> L-Threonine + Orthophosphate (R01466, EC 4.2.3.1). Catalysed by threonine synthase: Msed_1400, Msed_1698.

Reaction sequence 13 (genes listed for only part of it)
1) Geranylgeranyl diphosphate <=> Prephytoene diphosphate. 2 Geranylgeranyl diphosphate <=> Diphosphate + Prephytoene diphosphate (R02065, EC 2.5.1.32). Catalysed by 15-cis-phytoene synthase: Msed_1075.
2) Prephytoene diphosphate <=> 15-cis-Phytoene. Prephytoene diphosphate <=> Diphosphate + 15-cis-Phytoene (R04218, EC 2.5.1.32). Catalysed by 15-cis-phytoene synthase: Msed_1075.
3) 15-cis-Phytoene <=> 15,9'-dicis-Phytofluene. Reaction R09653. No gene is listed for this step.
4) 15,9'-dicis-Phytofluene <=> 9,15,9'-tricis-zeta-Carotene. Reaction R09654. No gene is listed for this step.
5) 9,15,9'-tricis-zeta-Carotene <=> 9,9'-dicis-zeta-Carotene. Reaction R09655. No gene is listed for this step.
6) 9,9'-dicis-zeta-Carotene <=> 7,9,9'-tricis-Neurosporene. Reaction R09656. No gene is listed for this step.
7) 7,9,9'-tricis-Neurosporene <=> 7,9,7',9'-tetracis-Lycopene. Reaction R09658. No gene is listed for this step.
8) 7,9,7',9'-tetracis-Lycopene <=> Lycopene. Reaction R07512. No gene is listed for this step.
9) From the product of step 2: 15-cis-Phytoene <=> all-trans-Phytofluene. 15-cis-Phytoene + Acceptor <=> all-trans-Phytofluene + Reduced acceptor (R09692, EC 1.3.99.28, 1.3.99.29, 1.3.99.31). Catalysed by phytoene desaturase: Msed_1073.
10) all-trans-Phytofluene <=> all-trans-zeta-Carotene. all-trans-Phytofluene + Acceptor <=> all-trans-zeta-Carotene + Reduced acceptor (R04787, EC 1.3.99.28, 1.3.99.29, 1.3.99.31). Catalysed by phytoene desaturase: Msed_1073.
11) all-trans-zeta-Carotene <=> all-trans-Neurosporene. all-trans-zeta-Carotene + Reduced acceptor + Oxygen <=> all-trans-Neurosporene + 2 H2O + Acceptor (R04798, EC 1.3.99.26, 1.3.99.28, 1.3.99.31). Catalysed by phytoene desaturase: Msed_1073.
12) all-trans-Neurosporene <=> Lycopene. all-trans-Neurosporene + Reduced acceptor + Oxygen <=> Lycopene + Acceptor + 2 H2O (R04800, EC 1.3.99.26, 1.3.99.31). Catalysed by phytoene desaturase: Msed_1073.

Reaction sequence 14
1) L-2-Aminoadipate <=> LysW-gamma-L-alpha-aminoadipate. L-2-Aminoadipate + alpha-Aminoadipate carrier protein LysW + ATP <=> LysW-gamma-L-alpha-aminoadipate + ADP + Orthophosphate (R09775, EC 6.3.2.43). Catalysed by [lysine-biosynthesis-protein LysW]---L-2-aminoadipate ligase: Msed_0168.
2) LysW-gamma-L-alpha-aminoadipate <=> LysW-gamma-L-alpha-aminoadipyl 6-phosphate. LysW-gamma-L-alpha-aminoadipate + ATP <=> LysW-gamma-L-alpha-aminoadipyl 6-phosphate + ADP (R09776, EC 2.7.2.17). Catalysed by [amino group carrier protein]-L-2-aminoadipate/L-glutamate 6-kinase: Msed_0165.
3) LysW-gamma-L-alpha-aminoadipyl 6-phosphate <=> LysW-gamma-L-alpha-aminoadipate 6-semialdehyde. LysW-gamma-L-alpha-aminoadipyl 6-phosphate + NADPH + H+ <=> LysW-gamma-L-alpha-aminoadipate 6-semialdehyde + NADP+ + Orthophosphate (R09777, EC 1.2.1.103). Catalysed by [amino group carrier protein]-6-phospho-L-2-aminoadipate/5-phospho-L-glutamate reductase: Msed_0164.
4) LysW-gamma-L-alpha-aminoadipate 6-semialdehyde <=> LysW-gamma-L-lysine. LysW-gamma-L-alpha-aminoadipate 6-semialdehyde + L-Glutamate <=> LysW-gamma-L-lysine + 2-Oxoglutarate (R09778, EC 2.6.1.118). Catalysed by [amino-group carrier protein]-gamma-(L-lysyl/L-ornithyl)-L-glutamate aminotransferase: Msed_0169.
5) LysW-gamma-L-lysine <=> L-Lysine. LysW-gamma-L-lysine + H2O <=> L-Lysine + alpha-Aminoadipate carrier protein LysW (R09779, EC 3.5.1.130). Catalysed by [amino group carrier protein]-lysine/ornithine hydrolase: Msed_0170.

Reaction sequence 15
1) UMP <=> UDP. ATP + UMP <=> ADP + UDP (R00158, EC 2.7.4.22). Catalysed by uridylate kinase: Msed_1763.
2) UDP <=> UTP. ATP + UDP <=> ADP + UTP (R00156, EC 2.7.4.6). Catalysed by nucleoside-diphosphate kinase: Msed_0029.
3) UTP <=> CTP. ATP + UTP + Ammonia <=> ADP + Orthophosphate + CTP (R00571, EC 6.3.4.2). Catalysed by CTP synthase: Msed_0228. Alternatively: ATP + UTP + L-Glutamine + H2O <=> ADP + Orthophosphate + CTP + L-Glutamate (R00573, EC 6.3.4.2). Catalysed by CTP synthase: Msed_0228.
4) CTP <=> CDP. ATP + CDP <=> ADP + CTP (R00570, EC 2.7.4.6). Catalysed by nucleoside-diphosphate kinase: Msed_0029.

Reaction sequence 16
1) D-Gluconic acid <=> 2-Dehydro-3-deoxy-D-gluconate. Reaction R01538 (Msed_1303), as in step 1 of reaction sequence 6.
2) 2-Dehydro-3-deoxy-D-gluconate <=> D-Glyceraldehyde + Pyruvate (R08570, EC 4.1.2.55). Catalysed by 2-dehydro-3-deoxy-phosphogluconate/2-dehydro-3-deoxy-6-phosphogalactonate aldolase: Msed_1296.
3) New starting compound: D-Galactonate <=> 2-Dehydro-3-deoxy-D-galactonate. Reaction R03033 (Msed_1303), as in step 4 of reaction sequence 6.

This pathway is Metabolic pathways - Metallosphaera sedula DSM 5348.
KEGG pathway mse01100
Class: Pathway map
